L-lysine biosynthesis I in Klebsiella variicola
Subsystem of Klebsiella_variicola_Metacyc (JunGeng/Microbiota-D3), a genome-scale metabolic model of Klebsiella variicola. It holds 9 reactions and 18 genes.

1. 4-hydroxy-tetrahydrodipicolinate synthase, EC 4.3.3.7
   L-aspartate 4-semialdehyde + pyruvate → (2S,4S)-4-hydroxy-2,3,4,5-tetrahydrodipicolinate + H+ + H2O  (system)
   Genes: WP_002913803.1 or WP_008804958.1 or WP_008807565.1 or WP_040975788.1
   Evidence: PMID 20503968

2. 4-hydroxy-tetrahydrodipicolinate reductase, EC 1.17.1.8
   (2S,4S)-4-hydroxy-2,3,4,5-tetrahydrodipicolinate + NADH-P-OR-NOP + H+ → (S)-2,3,4,5-tetrahydrodipicolinate + NAD(P)+ + H2O  (system)
   Genes: WP_008807487.1
   Evidence: PMID 4378965

3. tetrahydrodipicolinate succinylase, EC 2.3.1.117
   (S)-2,3,4,5-tetrahydrodipicolinate + succinyl-CoA + H2O → CoA + N-succinyl-2-amino-6-ketopimelate  (system)
   Genes: WP_002889295.1

4. N-succinyldiaminopimelate-aminotransferase;N-succinyldiaminopimelate aminotransferase, EC 2.6.1.17
   2-oxoglutarate + N-succinyl-L,L-2,6-diaminopimelate ⇌ L-glutamate + N-succinyl-2-amino-6-ketopimelate  (system)
   Genes: WP_012542320.1 or WP_040968920.1

5. aspartate kinase;aspartokinase, EC 2.7.2.4
   ATP + L-aspartate → ADP + L-aspartyl-4-phosphate  (system)
   Genes: WP_008807318.1 or WP_008807866.1 or WP_040972846.1

6. aspartate semialdehyde dehydrogenase;aspartate-beta-semialdehyde dehydrogenase;aspartate-semialdehyde dehydrogenase, EC 1.2.1.11
   L-aspartate 4-semialdehyde + NADP+ + phosphate ⇌ L-aspartyl-4-phosphate + NADPH + H+  (system)
   Genes: WP_012967126.1 or WP_012967501.1 or WP_022064960.1

7. succinyl-diaminopimelate desuccinylase;N-succinyl-L,L-diaminopimelate desuccinylase, EC 3.5.1.18
   N-succinyl-L,L-2,6-diaminopimelate + H2O → L,L-diaminopimelate + succinate  (system)
   Genes: WP_012540914.1

8. diaminopimelate epimerase, EC 5.1.1.7
   L,L-diaminopimelate ⇌ meso-diaminopimelate  (system)
   Genes: WP_008804701.1 or WP_040970793.1

9. diaminopimelate decarboxylase, EC 4.1.1.20
   meso-diaminopimelate + H+ → CO2 + L-lysine  (system)
   Genes: WP_022064917.1

Genes: WP_002913803.1, WP_008804958.1, WP_008807565.1, WP_040975788.1, WP_008804701.1, WP_040970793.1, WP_022064917.1, WP_008807487.1, WP_008807318.1, WP_008807866.1, WP_040972846.1, WP_012967126.1, WP_012967501.1, WP_022064960.1, WP_002889295.1, WP_012542320.1, WP_040968920.1, WP_012540914.1